Glutamate metabolism in Ruminococcaceae nov ERR2230059
Subsystem of AGORA2 Ruminococcaceae nov ERR2230059, a genome-scale metabolic model of Ruminococcaceae nov ERR2230059, version 2.01. It holds 5 reactions and 6 genes.

1. glutamate racemase (GLUR), EC 5.1.1.3
   D-Glutamate <-> L-glutamate  (cytosol)
   Genes: ERR2230059.contigs.RAST.CDS.206

2. Glutamine Synthetase (GLNS), EC 6.3.1.2
   ATP + L-glutamate + Ammonium -> ADP + L-glutamine + H+ + phosphate  (cytosol)
   Genes: ERR2230059.contigs.RAST.CDS.202

3. glutaminase (GLUN), EC 1.4.1.13, 1.4.7.1, 3.5.1.2, 3.5.1.38, 4.3.3.6, 6.3.4.2, 6.3.5.2, 6.3.5.4, 6.3.5.5
   L-glutamine + H2O -> L-glutamate + Ammonium  (cytosol)
   Genes: ERR2230059.contigs.RAST.CDS.442

4. glutamate dehydrogenase (NADP) (GLUDy), EC 1.4.1.4
   L-glutamate + H2O + NADP+ <-> 2-Oxoglutarate + H+ + NADPH + Ammonium  (cytosol)
   Genes: ERR2230059.contigs.RAST.CDS.2604

5. L-Glutamate:NADP+ oxidoreductase (transaminating) (GLUOX), EC 1.4.1.13
   2 L-glutamate + NADP+ <-> 2-Oxoglutarate + L-glutamine + H+ + NADPH  (cytosol)
   Genes: ERR2230059.contigs.RAST.CDS.53 and ERR2230059.contigs.RAST.CDS.2995